One subsystem of filtered-Reactions.tbl (DriesClose/Validation-PaRMMoSaHN), a genome-scale metabolic model of an organism or community that the file does not name: 6 reactions and 4 genes.

reaction | equation | compartment | EC | gene rule | PMID
ATP:nicotinamide-nucleotide adenylyltransferase | ATP + Nicotinamide ribonucleotide ⇌ PPi + NAD | cytosol | 2.7.7.18 | EABAIN_05880 | -
Nicotinamide amidohydrolase | H2O + Nicotinamide → NH3 + Niacin | cytosol | 3.5.1.19 | EABAIN_00990 | -
Nicotinate D-ribonucleotide:diphosphate phosphoribosyltransferase | PRPP + Niacin → PPi + Nicotinate ribonucleotide | cytosol | 6.3.4.21, 2.4.2.11 | EABAIN_05890 | -
ATP:nicotinamide-nucleotide adenylyltransferase | ATP + Nicotinate ribonucleotide ⇌ PPi + Deamido-NAD | cytosol | 2.7.7.18 | EABAIN_05880 | -
deamido-NAD+:ammonia ligase (AMP-forming) | ATP + NH3 + Deamido-NAD → PPi + 2 H+ + NAD + AMP | cytosol | 6.3.1.5 | EABAIN_05900 | -
nicotinic acid mononucleotide pyrophosphorylase | H2O + ATP + PRPP + Niacin → PPi + Phosphate + H+ + ADP + Nicotinate ribonucleotide | cytosol | 6.3.4.21, 2.4.2.11 | EABAIN_05890 | -

Genes: EABAIN_05880, EABAIN_05900, EABAIN_00990, EABAIN_05890

Subsystem: NAD salvage pathway I (PNC VI cycle)